Nicotinate and nicotinamide metabolism in Lactiplantibacillus plantarum EGD-AQ4
Subsystem of Lactobacillus plantarum EGD-AQ4 (Tjmoutinho/Lactobacillus), a genome-scale metabolic model of Lactiplantibacillus plantarum EGD-AQ4. It holds 8 reactions and 9 genes.
The model file names no subsystems; reactions are grouped by the subsystem or pathway that their identifiers have in BiGG, VMH, KEGG or MetaCyc, so a group may be only a fragment of its pathway.

reaction | equation | compartment | EC | gene rule | PMID
Nicotinamide amidohydrolase | H2O + Nicotinamide => NH3 + Niacin | cytosol | 3.5.1.19, 3.5.1.4 | 1382301_._3_._peg_._1963 | -
Nicotinate D-ribonucleotide:diphosphate phosphoribosyltransferase | PPi + Nicotinate ribonucleotide <=> PRPP + Niacin | cytosol | 2.4.2.11 | 1382301_._3_._peg_._1142 or 1382301_._3_._peg_._2099 | -
Nicotinate-nucleotide:pyrophosphate phosphoribosyltransferase (carboxylating) | H+ + PRPP + Quinolinate => CO2 + PPi + Nicotinate ribonucleotide | cytosol | 2.4.2.19 | 1382301_._3_._peg_._2320 | -
ATP:nicotinamide-nucleotide adenylyltransferase | ATP + Nicotinate ribonucleotide <=> PPi + Deamido-NAD | cytosol | 2.7.7.1, 2.7.7.18 | 1382301_._3_._peg_._195 or 1382301_._3_._peg_._195 | -
deamido-NAD+:ammonia ligase (AMP-forming) | ATP + NH3 + Deamido-NAD => NAD + PPi + AMP + 2 H+ | cytosol | 6.3.1.5, 6.3.5.1 | 1382301_._3_._peg_._1143 | -
ATP:N-ribosylnicotinamide 5'-phosphotransferase | ATP + N-Ribosylnicotinamide <=> ADP + H+ + Nicotinamide ribonucleotide | cytosol | 2.7.1.22 | 1382301_._3_._peg_._2206 or 1382301_._3_._peg_._656 | -
ATP:nicotinamide-nucleotide adenylyltransferase | ATP + Nicotinamide ribonucleotide <=> NAD + PPi | cytosol | 2.7.7.1, 2.7.7.18 | 1382301_._3_._peg_._195 | -
ATP:NAD+ 2'-phosphotransferase | ATP + NAD <=> NADP + ADP + H+ | cytosol | 2.7.1.23 | 1382301_._3_._peg_._2608 | -